Valine, leucine and isoleucine degradation in Staphylococcus saprophyticus subsp. saprophyticus ATCC 15305 = NCTC 7292
Subsystem of KBase model GCF_000010125.1, a genome-scale metabolic model of Staphylococcus saprophyticus subsp. saprophyticus ATCC 15305 = NCTC 7292. It holds 15 reactions and 11 genes.
The model file names no subsystems; reactions are grouped by the subsystem or pathway that their identifiers have in BiGG, VMH, KEGG or MetaCyc, so a group may be only a fragment of its pathway.

- NAD + 2-methyl-3-hydroxy-butyryl-CoA <-> NADH + H+ + 2-Methylacetoacetyl-CoA in the cytosol. (2S,3S)-3-hydroxy-2-methylbutanoyl-CoA:NAD+ oxidoreductase (EC 1.1.1.178, 1.1.1.35), encoded by SSP_RS02690 and SSP_RS01250 and SSP_RS02190 and fadB [SSP_RS12170]. KEGG R04203.
- Acetyl-CoA + Propionyl-CoA <-> CoA + 2-Methylacetoacetyl-CoA in the cytosol. acetyl-CoA:propanoyl-CoA 2-C-acetyltransferase (EC 2.3.1.16, 2.3.1.9), encoded by SSP_RS10725 and SSP_RS01580 and SSP_RS12165. KEGG R00927.
- Dihydrolipoamide + Isobutyryl-CoA <-> CoA + S-(2-Methylpropionyl)-dihydrolipoamide in the cytosol. 2-methylpropanoyl-CoA:enzyme N6-(dihydrolipoyl)lysine S-(2-methylpropanoyl)transferase (EC 2.3.1.168), encoded by SSP_RS06315. KEGG R02662.
- Lipoamide + 2-Methyl-1-hydroxypropyl-TPP <-> TPP + S-(2-Methylpropionyl)-dihydrolipoamide in the cytosol. rxn07431 (EC 1.2.4.4), encoded by SSP_RS06305 and SSP_RS06310. KEGG R07600.
- TPP + H+ + 3MOP -> CO2 + 2-Methyl-1-hydroxybutyl-TPP in the cytosol. rxn07434 (EC 1.2.4.4), encoded by SSP_RS06305 and SSP_RS06310. KEGG R07603.
- Lipoamide + 2-Methyl-1-hydroxybutyl-TPP <-> TPP + S-(2-Methylbutanoyl)-dihydrolipoamide-E in the cytosol. rxn07435 (EC 1.2.4.4), encoded by SSP_RS06305 and SSP_RS06310. KEGG R07604.
- Lipoamide + 3-Methyl-1-hydroxybutyl-TPP <-> TPP + S-(3-Methylbutanoyl)-dihydrolipoamide-E in the cytosol. rxn07433 (EC 1.2.4.4), encoded by SSP_RS06305 and SSP_RS06310. KEGG R07602.
- TPP + H+ + 3-Methyl-2-oxobutanoate -> CO2 + 2-Methyl-1-hydroxypropyl-TPP in the cytosol. rxn07430 (EC 1.2.4.4), encoded by SSP_RS06305 and SSP_RS06310. KEGG R07599.
- TPP + H+ + 4MOP -> CO2 + 3-Methyl-1-hydroxybutyl-TPP in the cytosol. rxn07432 (EC 1.2.4.4), encoded by SSP_RS06305 and SSP_RS06310. KEGG R07601.
- Dihydrolipoamide + Isovaleryl-CoA <-> CoA + S-(3-Methylbutanoyl)-dihydrolipoamide-E in the cytosol. 3-methylbutanoyl-CoA:enzyme N6-(dihydrolipoyl)lysine S-(3-methylbutanoyl)transferase (EC 2.3.1.168), encoded by SSP_RS06315. KEGG R04097.
- Dihydrolipoamide + 2-Methylbutyryl-CoA <-> CoA + S-(2-Methylbutanoyl)-dihydrolipoamide-E in the cytosol. (S)-2-methylbutanoyl-CoA:enzyme N6-(dihydrolipoyl)lysine S-(2-methylbutanoyl)transferase (EC 2.3.1.168), encoded by SSP_RS06315. KEGG R03174.
- 2-Oxoglutarate + L-Isoleucine <-> L-Glutamate + 3MOP in the cytosol. L-Isoleucine:2-oxoglutarate aminotransferase (EC 2.6.1.42), encoded by SSP_RS10815. KEGG R02199.
- 2-Oxoglutarate + L-Valine <-> L-Glutamate + 3-Methyl-2-oxobutanoate in the cytosol. L-Valine:2-oxoglutarate aminotransferase (EC 2.6.1.42, 2.6.1.6), encoded by SSP_RS10815. KEGG R01214.
- 2-Oxoglutarate + L-Leucine <-> L-Glutamate + 4MOP in the cytosol. L-Leucine:2-oxoglutarate aminotransferase (EC 2.6.1.42, 2.6.1.6, 2.6.1.67), encoded by SSP_RS10815. KEGG R01090.
- 2-methyl-3-hydroxy-butyryl-CoA <-> H2O + Tiglyl-CoA in the cytosol. (2S,3S)-3-Hydroxy-2-methylbutanoyl-CoA hydro-liase (EC 4.2.1.17), encoded by fadB [SSP_RS12170]. KEGG R04204.